One subsystem of AGORA 1.03 Klebsiella oxytoca KCTC 1686, a genome-scale metabolic model of Klebsiella oxytoca KCTC 1686: 27 reactions and 52 genes.

reaction | equation | compartment | EC | gene rule | PMID
succinate dehyrdogenase | FADH2 + Ubiquinone-8 ⇌ FAD + Ubiquinol-8 | cytosol | - | ((g.23273.CDS.1895 or g.23273.CDS.2404) and (g.23273.CDS.1703 or g.23273.CDS.2005)) or g.23273.CDS.2191 or g.23273.CDS.2056 | -
3-Carboxy-1-hydroxypropyl-ThPP:lipoamide | 3-Carboxy-1-hydroxypropyl-ThPP + lipoamide ⇌ S-Succinyldihydrolipoamide + Thiamine diphosphate | cytosol | - | g.23273.CDS.2428 | -
2-oxoglutarate dehydrogenase | 2-Oxoglutarate + H+ + Thiamine diphosphate → 3-Carboxy-1-hydroxypropyl-ThPP + CO2 | cytosol | - | g.23273.CDS.2428 | -
Aconitase | Citrate ⇌ Isocitrate | cytosol | 4.2.1.3 | 1006551.4.peg.2228 or 1006551.4.peg.3331 or 1006551.4.peg.3687 | -
aconitase (half-reaction B, Isocitrate hydro-lyase) | cis-Aconitate + H2O ⇌ Isocitrate | cytosol | 4.2.1.3 | (g.23273.CDS.2775 or g.23273.CDS.3184) or (g.23273.CDS.3119 and g.23273.CDS.2775) | -
Isocitrate Dehydrogenase (NADP) | Isocitrate + NADP+ → 2-Oxoglutarate + CO2 + NADPH | cytosol | - | 1006551.4.peg.3528 | -
Isocitrate lyase | Isocitrate → glyoxylate + Succinate | cytosol | 4.1.3.1 | 1006551.4.peg.1619 or 1006551.4.peg.1620 | -
succinate dehydrogenase | FAD + Succinate ⇌ FADH2 + Fumarate | cytosol | 1.3.5.1 | g.23273.CDS.2191 or g.23273.CDS.2056 or (unknown gene and (g.23273.CDS.2005 or g.23273.CDS.1703) and (g.23273.CDS.2404 or g.23273.CDS.1895)) or g.23273.CDS.1961 or g.23273.CDS.4739 or g.23273.CDS.1103 | -
fumarate reductase | Fumarate + Menaquinol 8 → Menaquinone 8 + Succinate | cytosol | - | (1006551.4.peg.1766 and 1006551.4.peg.1767 and 1006551.4.peg.1768) or (1006551.4.peg.2933 and 1006551.4.peg.2934 and 1006551.4.peg.2935 and 1006551.4.peg.2936) | -
Malate dehydrogenase (menaquinone 8 as acceptor) | (S)-malate(2-) + Menaquinone 8 → Menaquinol 8 + Oxaloacetate | cytosol | - | 1006551.4.peg.4344 | -
citrate synthase | Acetyl-CoA + H2O + Oxaloacetate → Citrate + CoA + H+ | cytosol | 2.3.3.1, 2.3.3.16, 2.3.3.3 | - | -
aconitase (half-reaction A, Citrate hydro-lyase) | Citrate ⇌ cis-Aconitate + H2O | cytosol | 4.2.1.3 | (g.23273.CDS.2775 or g.23273.CDS.3184) or (g.23273.CDS.2775 and g.23273.CDS.3119) | -
Citrate Lyase | Citrate → acetate + Oxaloacetate | cytosol | 4.1.3.6 | (g.23273.CDS.3563 or g.23273.CDS.2999) or (g.23273.CDS.2865 or g.23273.CDS.3176) or (g.23273.CDS.2861 or g.23273.CDS.3666) | -
Malate Dehydrogenase | (S)-malate(2-) + NAD+ ⇌ H+ + NADH + Oxaloacetate | cytosol | 1.1.1.299, 1.1.1.37 | 1006551.4.peg.3752 or 1006551.4.peg.4513 or 1006551.4.peg.800 | -
ITP oxaloacetate carboxy lyase adding ITP phosphoenolpyruvate forming, irreversible | ITP(3-) + Oxaloacetate → CO2 + IDP(3-) + Phosphoenolpyruvate | cytosol | - | g.23273.CDS.1333 | -
Oxaloacetate synthase, reversible | Citrate + CoA + H+ ⇌ Acetyl-CoA + H2O + Oxaloacetate | cytosol | - | 1006551.4.peg.2932 or 1006551.4.peg.5068 | -
phosphoenolpyruvate carboxykinase | ATP + Oxaloacetate → ADP + CO2 + Phosphoenolpyruvate | cytosol | 4.1.1.49 | 1006551.4.peg.4690 or 1006551.4.peg.932 | -
succinate dehydrogenase (irreversible) (menaquinone8) | Menaquinone 8 + Succinate → Fumarate + Menaquinol 8 | cytosol | - | (1006551.4.peg.1766 and 1006551.4.peg.1767 and 1006551.4.peg.1768) or (1006551.4.peg.2933 and 1006551.4.peg.2934 and 1006551.4.peg.2935 and 1006551.4.peg.2936) | -
fumarate reductase | 2-Demethylmenaquinol 8 + Fumarate → 2-Demethylmenaquinone 8 + Succinate | cytosol | 1.3.99.1 | (1006551.4.peg.1766 and 1006551.4.peg.1767 and 1006551.4.peg.1768) or (1006551.4.peg.2933 and 1006551.4.peg.2934 and 1006551.4.peg.2935 and 1006551.4.peg.2936) | -
succinate dehydrogenase (irreversible) | Ubiquinone-8 + Succinate → Fumarate + Ubiquinol-8 | cytosol | - | (1006551.4.peg.1766 and 1006551.4.peg.1767 and 1006551.4.peg.1768) or (1006551.4.peg.2933 and 1006551.4.peg.2934 and 1006551.4.peg.2935 and 1006551.4.peg.2936) | -
fumarate reductase | Fumarate + Ubiquinol-8 → Ubiquinone-8 + Succinate | cytosol | - | - | -
succinyl-CoA synthetase (ADP-forming) | ATP + CoA + Succinate ⇌ ADP + phosphate + Succinyl-CoA | cytosol | 6.2.1.5 | 1006551.4.peg.2939 or 1006551.4.peg.2940 | -
succinyl-CoA:enzyme N6-(dihydrolipoyl)lysine S-succinyltransferase, irreversible | dihydrolipoamide + Succinyl-CoA → S-Succinyldihydrolipoamide + CoA | cytosol | - | g.23273.CDS.2270 | -
Fumarase | Fumarate + H2O ⇌ (S)-malate(2-) | cytosol | 4.2.1.2 | 1006551.4.peg.2945 or 1006551.4.peg.4354 or 1006551.4.peg.4386 or 1006551.4.peg.4387 | -
(S)-Malate:FAD oxidoreductase, irreversible | FAD + (S)-malate(2-) → FADH2 + Oxaloacetate | cytosol | - | g.23273.CDS.4598 or g.23273.CDS.5058 | -
Malate dehydrogenase (ubiquinone 8 as acceptor) | (S)-malate(2-) + Ubiquinone-8 → Oxaloacetate + Ubiquinol-8 | cytosol | - | 1006551.4.peg.4344 | -
malic enzyme (NAD) | (S)-malate(2-) + NAD+ → CO2 + NADH + pyruvate | cytosol | 1.1.1.38, 1.1.1.39 | g.23273.CDS.4675 or g.23273.CDS.4676 | -

Genes: g.23273.CDS.2428, 1006551.4.peg.2228, 1006551.4.peg.3331, 1006551.4.peg.3687, g.23273.CDS.2775, g.23273.CDS.3184, g.23273.CDS.3119, g.23273.CDS.3563, g.23273.CDS.2999, g.23273.CDS.2865, g.23273.CDS.3176, g.23273.CDS.2861, g.23273.CDS.3666, 1006551.4.peg.1766, 1006551.4.peg.1767, 1006551.4.peg.1768, 1006551.4.peg.2933, 1006551.4.peg.2934, 1006551.4.peg.2935, 1006551.4.peg.2936, 1006551.4.peg.2945, 1006551.4.peg.4354, 1006551.4.peg.4386, 1006551.4.peg.4387, 1006551.4.peg.3528, 1006551.4.peg.1619, 1006551.4.peg.1620, g.23273.CDS.4598, g.23273.CDS.5058, 1006551.4.peg.3752, 1006551.4.peg.4513, 1006551.4.peg.800, 1006551.4.peg.4344, g.23273.CDS.4675, g.23273.CDS.4676, g.23273.CDS.1333, 1006551.4.peg.2932, 1006551.4.peg.5068, 1006551.4.peg.4690, 1006551.4.peg.932, g.23273.CDS.2191, g.23273.CDS.2056, g.23273.CDS.2005, g.23273.CDS.1703, g.23273.CDS.2404, g.23273.CDS.1895, g.23273.CDS.1961, g.23273.CDS.4739, g.23273.CDS.1103, 1006551.4.peg.2939, 1006551.4.peg.2940, g.23273.CDS.2270

Subsystem: Citric acid cycle